VcorneaeATCC50505 (maureencarey/paradigm): Glycerolipid metabolism
Organism: an organism or community that the file does not name
9 reactions and 3 genes.
The model file names no subsystems; reactions are grouped by the subsystem or pathway that their identifiers have in BiGG, VMH, KEGG or MetaCyc, so a group may be only a fragment of its pathway.

1. Alcohol dehydrogenase  glycerol  NADP, EC 1.1.1.2, 1.1.1.72, 1.1.1.21, 1.1.1.372
   D-Glyceraldehyde + H+ + NADPH → Glycerol + NADP+  (cytosol)
   Genes: VICG_00571-t26_1-p1

2. Glycerol dehydrogenase  NADP dependent, EC 1.1.1.156
   Glycerol + NADP+ → Dihydroxyacetone + H+ + NADPH  (cytosol)
   Genes: VICG_00571-t26_1-p1

3. Long-chain acyl-CoA synthetase (18:1(11Z))
   ATP + CoA + Octadecenoate (n-C18:1) → AMP + (11Z)-octadecenoyl-coa + Diphosphate  (cytosol)
   Genes: VICG_00055-t26_1-p1

4. Glycerol-3-phosphate: acyl-coa acyltransferase (18:1(11Z))
   Glycerol 3-phosphate + (11Z)-octadecenoyl-coa → 1-octadec-11-enoyl-sn-glycerol 3-phosphate + CoA  (cytosol)
   Genes: VICG_01554-t26_1-p1

5. Glycerol-3-phosphate: acyl-coa acyltransferase (16:0), EC 2.3.1.15
   Glycerol 3-phosphate + Palmitoyl-CoA (n-C16:0CoA) → 1-hexadecanoyl-sn-glycerol 3-phosphate + CoA  (cytosol)
   Genes: VICG_01554-t26_1-p1

6. Long-chain acyl-CoA synthetase (18:1(9Z))
   ATP + CoA + Octadecenoate (18:1(9Z)) → AMP + (9Z)-octadecenoyl-coa + Diphosphate  (cytosol)
   Genes: VICG_00055-t26_1-p1

7. Glycerol-3-phosphate: acyl-coa acyltransferase (18:1(9Z))
   Glycerol 3-phosphate + (9Z)-octadecenoyl-coa → 1-octadec-9-enoyl-sn-glycerol 3-phosphate + CoA  (cytosol)
   Genes: VICG_01554-t26_1-p1

8. Long-chain acyl-CoA synthetase (18:0)
   ATP + CoA + Octadecanoate (n-C18:0) → AMP + Octadecanoyl-coa + Diphosphate  (cytosol)
   Genes: VICG_00055-t26_1-p1

9. Glycerol-3-phosphate: acyl-coa acyltransferase (18:0)
   Glycerol 3-phosphate + Octadecanoyl-coa → 1-octadecanoyl-sn-glycerol 3-phosphate + CoA  (cytosol)
   Genes: VICG_01554-t26_1-p1